One subsystem of Generated by homology with MetaCyc database (JunGeng/Microbiota-D3), a genome-scale metabolic model of Pseudocoprococcus catus: 5 reactions and 5 genes.

1. formate--tetrahydrofolate ligase;formate:tetrahydrofolate ligase;formyltetrahydrofolate synthetase;formate:tetrahydropteroylpolyglutamate ligase;formate-tetrahydrofolate ligase, EC 6.3.4.3
   ATP + formate + H4PteGlun <=> ADP + FORMYL-THF-GLU-N + phosphate  (system)
   Genes: WP_117526958.1
   Rhea 20224; KEGG R00943

2. methenyl tetrahydrofolate cyclohydrolase;methenyltetrahydrofolate cyclohydrolase;5,10-methenyltetrahydrofolate 5-hydrolase (decyclizing);5,10-methenyl-tetrahydropteroyl-[gamma-Glu] 5-hydrolase (decyclizing), EC 3.5.4.9
   5-10-METHENYL-THF-GLU-N + H2O <=> FORMYL-THF-GLU-N + H+  (system)
   Genes: WP_117526956.1
   Rhea 23703; KEGG R01655

3. NADP-dependent formate dehydrogenase, EC 1.17.1.10
   formate + NADP+ <=> CO2 + NADPH  (system)
   Genes: WP_117528419.1 or WP_117528475.1
   Rhea 12003; KEGG R00134

4. 5,10-methylenetetrahydrofolate reductase;methylene tetrahydrofolate reductase, EC 1.5.1.20
   (-)CH2H4folate + NADH + H+ => 5-METHYL-THF-GLU-N + NAD+  (system)
   Genes: WP_015515454.1
   KEGG R07168

5. NADP-dependent methylene tetrahydrofolate dehydrogenase;NADP+-dependent methylenetetrahydrofolate dehydrogenase;NADP-dependent methylenetetrahydrofolate dehydrogenase;5,10-methylenetetrahydrofolate:NADP+ oxidoreductase, EC 1.5.1.5
   (-)CH2H4folate + NADP+ <=> 5-10-METHENYL-THF-GLU-N + NADPH  (system)
   Genes: WP_117526956.1
   Rhea 22815; KEGG R01220

Subsystem: reductive acetyl coenzyme A pathway I (homoacetogenic bacteria)